Ubiquinone and other terpenoid-quinone biosynthesis in Mycobacterium canettii CIPT 140070017
Subsystem of Path2Models BMID000000142339, a genome-scale metabolic model of Mycobacterium canettii CIPT 140070017. It holds 12 reactions and 12 genes.
The model assigns no subsystems; reactions are grouped by the KEGG pathway of their KEGG reaction, so a group may be only a fragment of its pathway. Arrows are two-way because the pipeline did not curate directions.

1. 4-(2-carboxyphenyl)-4-oxobutanoyl-CoA dehydratase (cyclizing), EC 4.1.3.36
   H2O + 1,4-dihydroxy-2-naphthoyl-CoA(4-) <=> H(+) + 4-(2'-carboxyphenyl)-4-oxobutyryl-CoA  (intracellular)
   Genes: BN45_10615

2. O-Succinylbenzoate:CoA ligase (AMP-forming), EC 6.2.1.26
   diphosphate(3-) + AMP + 4-(2'-carboxyphenyl)-4-oxobutyryl-CoA <=> CoA + 2-succinatobenzoate + ATP  (intracellular)
   Genes: BN45_10609

3. (1R,6R)-6-hydroxy-2-succinylcyclohexa-2,4-diene-1-carboxylate hydrolyase (2-succinylbenzoate-forming), EC 4.2.1.113
   2-succinatobenzoate + H2O <=> (1R,6R)-2-(3-carboxylatopropanoyl)-6-hydroxycyclohexa-2,4-diene-1-carboxylate  (intracellular)
   Genes: BN45_10620

4. chorismate hydroxymutase, EC 5.4.4.2, 5.4.99.6
   chorismate(2-) <=> isochorismate(2-)  (intracellular)
   Genes: BN45_60240 or BN45_50756

5. 2-succinyl-5-enolpyruvyl-6-hydroxy-3-cyclohexene-1-carboxylate synthase, EC 2.2.1.9
   H(+) + 2-oxoglutarate + isochorismate(2-) <=> CO(2) + 2-succinyl-5-enolpyruvyl-6-hydroxy-3-cyclohexene-1-carboxylate  (intracellular)
   Genes: BN45_10622

6. all-trans-polyprenyl diphosphate:1,4-dihydroxy-2-naphthoate polyprenyltransferase, EC 2.5.1.74
   1,4-dihydroxy-2-naphthoate + all-trans-Octaprenyl diphosphate <=> diphosphate(3-) + CO(2) + 2-Demethylmenaquinone  (intracellular)
   Genes: BN45_10520 or BN45_10601

7. S-adenosyl-L-methione:demethylmenaquinone methyltransferase, EC 2.1.1.163
   H(+) + S-adenosyl-L-homocysteine + Menaquinone <=> S-adenosyl-L-methionine + 2-Demethylmenaquinone  (intracellular)
   Genes: BN45_10625

8. R06859, EC 2.1.1.163
   H(+) + Phylloquinone + S-adenosyl-L-homocysteine <=> S-adenosyl-L-methionine + demethylphylloquinone  (intracellular)
   Genes: BN45_10625

9. R06858, EC 2.5.1.-
   1,4-dihydroxy-2-naphthoate + Phytyl diphosphate <=> diphosphate(3-) + CO(2) + demethylphylloquinone  (intracellular)
   Genes: BN45_10520 or BN45_10601

10. R08774, EC 2.1.1.201
   S-adenosyl-L-homocysteine + 2-Polyprenyl-3-methyl-6-methoxy-1,4-benzoquinone <=> S-adenosyl-L-methionine + 2-Polyprenyl-6-methoxy-1,4-benzoquinone  (intracellular)
   Genes: BN45_10625

11. methyltransferase, EC 2.1.1.163, 2.1.1.201
   H(+) + S-adenosyl-L-homocysteine + 2-Octaprenyl-3-methyl-6-methoxy-1,4-benzoquinone <=> S-adenosyl-L-methionine + 6-methoxy-2-octaprenyl-1,4-benzoquinone  (intracellular)
   Genes: BN45_10625

12. L-tyrosine:2-oxoglutarate aminotransferase, EC 2.6.1.1, 2.6.1.5, 2.6.1.57, 2.6.1.9
   2-oxoglutarate + L-tyrosine zwitterion <=> 3-(4-hydroxyphenyl)pyruvate + L-glutamate  (intracellular)
   Genes: BN45_110133 or BN45_40068 or BN45_50561